One subsystem of AGORA2 Lactococcus lactis subsp lactis YF11, a genome-scale metabolic model of Lactococcus lactis subsp lactis YF11, version 2.01: 11 reactions and 12 genes.
Reactions are grouped by the subsystem they have in other AGORA2 strains.

- L-aspartate + ATP → 4-Phospho-L-aspartate + ADP in the cytoplasm. aspartate kinase, irreversible, encoded by 1149132.3.671.peg.
- L-Aspartate 4-semialdehyde + NADP+ + phosphate ⇌ 4-Phospho-L-aspartate + H+ + NADPH in the cytoplasm. aspartate-semialdehyde dehydrogenase (EC 1.2.1.11), encoded by 1149132.3.1570_2.peg. MetaNetX MNXR832.
- L-homoserine + NAD+ ⇌ L-Aspartate 4-semialdehyde + H+ + NADH in the cytoplasm. homoserine dehydrogenase (NADH) (EC 1.1.1.3), encoded by 1149132.3.1027.peg. MetaNetX MNXR3044.
- L-homoserine + NADP+ ⇌ L-Aspartate 4-semialdehyde + H+ + NADPH in the cytoplasm. homoserine dehydrogenase (NADPH) (EC 1.1.1.3), encoded by 1149132.3.1027.peg. MetaNetX MNXR3045.
- ATP + L-homoserine → ADP + H+ + O-phosphonato-L-homoserine(2-) in the cytoplasm. homoserine kinase (EC 2.7.1.39), encoded by 1149132.3.1028_6.peg. Rhea 13988; KEGG R01771; MetaNetX MNXR100737.
- H2O + O-phosphonato-L-homoserine(2-) → phosphate + L-threonine in the cytoplasm. Threonine Synthase (EC 4.2.3.1), encoded by 1149132.3.2152.peg. KEGG R01466; MetaNetX MNXR104846.
- L-threonine → 2-Oxobutanoate + Ammonium in the cytoplasm. L-Threonine Deaminase (EC 4.3.1.19), encoded by 1149132.3.1117_1.peg. KEGG R00996; MetaNetX MNXR104714.
- 3-Phospho-D-glycerate + NAD+ ⇌ 3-phosphonatooxypyruvate(3-) + H+ + NADH in the cytoplasm. 3-Phospho-D-glycerateNAD+ 2-oxidoreductase (EC 1.1.1.95), encoded by 1149132.3.2011.peg or 1149132.3.2391.peg or 1149132.3.519.peg. MetaNetX MNXR4184.
- 3-phosphonatooxypyruvate(3-) + L-glutamate → 2-Oxoglutarate + O-Phospho-L-serine in the cytoplasm. Phosphoserine Transaminase (EC 2.6.1.52), encoded by 1149132.3.518_2.peg. Rhea 14332; KEGG R04173; MetaNetX MNXR103225.
- H2O + O-Phospho-L-serine → phosphate + L-serine in the cytoplasm. Phosphoserine Phosphatase (L-Serine) (EC 3.1.3.3), encoded by 1149132.3.520_4.peg. Rhea 21211; KEGG R00582; MetaNetX MNXR103260.
- L-serine + 5,6,7,8-Tetrahydrofolate ⇌ Glycine + H2O + 5,10-Methylenetetrahydrofolate in the cytoplasm. Glycine Hydroxymethyltransferase, Reversible (EC 2.1.2.1), encoded by 1149132.3.516.peg. Rhea 15484; KEGG R00945; MetaNetX MNXR100142.

Genes: 1149132.3.1570_2.peg, 1149132.3.671.peg, 1149132.3.516.peg, 1149132.3.1027.peg, 1149132.3.1028_6.peg, 1149132.3.2011.peg, 1149132.3.2391.peg, 1149132.3.519.peg, 1149132.3.518_2.peg, 1149132.3.520_4.peg, 1149132.3.1117_1.peg, 1149132.3.2152.peg

Subsystem: Glycine, serine, alanine, and threonine metabolism